Glycine, serine and threonine metabolism in Bifidobacteriaceae bacterium VN002
Subsystem of 2026097.4 (emmamglass/bacterialvaginosis_interactions), a genome-scale metabolic model of Bifidobacteriaceae bacterium VN002. It holds 11 reactions and 12 genes.
The model file names no subsystems; reactions are grouped by the subsystem or pathway that their identifiers have in BiGG, VMH, KEGG or MetaCyc, so a group may be only a fragment of its pathway.
The model names genes by KEGG entries, such as gvh:HMPREF9231_1047. These are probably homologs, not this organism's own genes.

1. ATP:L-homoserine O-phosphotransferase, EC 2.7.1.39
   L-Homoserine + ATP → O-Phospho-L-homoserine + ADP + H+  (cytosol)
   Genes: gvh:HMPREF9231_1047 or gvg:HMPREF0421_20316

2. O-Phospho-L-homoserine phospho-lyase (adding water), EC 4.2.3.1, 4.2.99.2
   H2O + O-Phospho-L-homoserine → L-Threonine + Phosphate  (cytosol)
   Genes: gvh:HMPREF9231_0704

3. Aspartate Kinase, EC 2.7.2.4
   L-Aspartate + ATP ⇌ 4-Phospho-L-aspartate + ADP  (cytosol)
   Genes: blo:BL0493 or gvg:HMPREF0421_20042

4. Aspartate-Semialdehyde Dehydrogenase, EC 1.2.1.11
   NADPH + H+ + 4-Phospho-L-aspartate ⇌ NADP + L-Aspartate4-semialdehyde + Phosphate  (cytosol)
   Genes: gvg:HMPREF0421_20040 or kci:CKCE_0405

5. Homoserine Dehydrogenase, EC 1.1.1.3
   NAD + L-Homoserine ⇌ NADH + H+ + L-Aspartate4-semialdehyde  (cytosol)
   Genes: gvg:HMPREF0421_20315

6. Homoserine Dehydrogenase, EC 1.1.1.3
   NADP + L-Homoserine ⇌ NADPH + H+ + L-Aspartate4-semialdehyde  (cytosol)
   Genes: gvg:HMPREF0421_20315

7. Creatine amidinohydrolase, EC 3.5.3.3
   Creatine + H2O → Urea + Sarcosine  (cytosol)
   Genes: bph:Bphy_6284

8. L-O-Phosphoserine phosphohydrolase, EC 3.1.3.3
   phosphoserine + H2O → Phosphate + L-Serine  (cytosol)
   Genes: gvg:HMPREF0421_20795

9. L-Serine Ammonia-Lyase, EC 4.2.1.13, 4.3.1.17, 4.3.1.19
   L-Serine → NH3 + Pyruvate  (cytosol)
   Genes: gvg:HMPREF0421_20456

10. L-Serine Hydro-Lyase [Adding 1-C-(Indol-3-Yl)Glycerol 3-Phosphate; L-Tryptophan And Glyceraldehyde-3-Phosphate-Forming], EC 4.2.1.20
   Indoleglycerol phosphate + L-Serine ⇌ L-Tryptophan + H2O + Glyceraldehyde3-phosphate  (cytosol)

11. R09800, EC 3.5.4.44
   Ectoine + H2O ⇌ (2S)-2-acetamido-4-aminobutanoate  (cytosol)
   Genes: rsq:Rsph17025_3177